Valine, leucine, and isoleucine metabolism in Staphylococcus simulans ACS-120-V-Sch1
Subsystem of AGORA 1.03 Staphylococcus simulans ACS-120-V-Sch1, a genome-scale metabolic model of Staphylococcus simulans ACS-120-V-Sch1. It holds 36 reactions and 24 genes.

- (R)-2,3-Dihydroxy-3-methylbutanoate => 3-methyl-2-oxobutanoate + Water in the cytosol. dihydroxy-acid dehydratase (2,3-dihydroxy-3-methylbutanoate) (EC 4.2.1.9), encoded by 883166.5.peg.2202.
- 3-methyl-2-oxobutanoate + proton + Thiamine diphosphate => 2-Methyl-1-hydroxypropyl-TPP + carbon dioxide in the cytosol. Branched-chain alpha-keto acid dehydrogenase, E1 component, beta subunit (EC 1.2.4.4), encoded by g.28050.CDS.1720 and g.28050.CDS.1067.
- 2-Methyl-1-hydroxypropyl-TPP + lipoamide <=> S-(2-Methylpropanoyl)-dihydrolipoamide + Thiamine diphosphate in the cytosol. LPAMMPT, encoded by g.28050.CDS.1067 and g.28050.CDS.1720.
- dihydrolipoamide + isobutyryl-CoA(4-) <=> S-(2-Methylpropanoyl)-dihydrolipoamide + Coenzyme A in the cytosol. 2-methylpropanoyl-coa[c]:enzyme N6-(dihydrolipoyl)lysine, encoded by g.28050.CDS.1550.
- 3-methyl-2-oxopentanoate + proton + Thiamine diphosphate => 2-Methyl-1-hydroxybutyl-TPP + carbon dioxide in the cytosol. 3 methyl 2 oxopentanoate decarboxylase, encoded by g.28050.CDS.1720 and g.28050.CDS.1067.
- 2-Methyl-1-hydroxybutyl-TPP + lipoamide <=> S-(2-Methylbutanoyl)-dihydrolipoamide + Thiamine diphosphate in the cytosol. LPAMMBT2, encoded by g.28050.CDS.1720 and g.28050.CDS.1067.
- 2-methylbutanoyl-CoA(4-) + dihydrolipoamide <=> S-(2-Methylbutanoyl)-dihydrolipoamide + Coenzyme A in the cytosol. (S)-2-methylbutanoyl-CoA:enzyme N6-(dihydrolipoyl)lysine S-(2-methylbutanoyl)transferase, encoded by g.28050.CDS.1550.
- dihydrolipoamide + Isovaleryl-CoA <=> S-(2-Methylbutanoyl)-dihydrolipoamide + Coenzyme A in the cytosol. 3-methylbutanoyl-CoA:enzyme N6-(dihydrolipoyl)lysine, encoded by g.28050.CDS.1550.
- 4-methyl-2-oxopentanoate + proton + Thiamine diphosphate => 3-Methyl-1-hydroxybutyl-TPP + carbon dioxide in the cytosol. 4-methyl-2-oxopentanoate decarboxylase, encoded by g.28050.CDS.1720 and g.28050.CDS.1067.
- 3-Methyl-1-hydroxybutyl-TPP + lipoamide <=> S-(3-Methylbutanoyl)-dihydrolipoamide + Thiamine diphosphate in the cytosol. LPAMMBT, encoded by g.28050.CDS.1067 and g.28050.CDS.1720.
- 2-Oxobutanoate + Hydroxy ethyl Thiamin diphosphate <=> (S)-2-Aceto-2-hydroxybutanoate + Thiamine diphosphate in the cytosol. (S)-2-Aceto-2-hydroxybutanoate pyruvate-lyase (carboxylating), encoded by 883166.5.peg.2203 or 883166.5.peg.2204.
- (S)-2-Aceto-2-hydroxybutanoate <=> (R)-3-Hydroxy-3-methyl-2-oxopentanoate in the cytosol. (S)-2-Aceto-2-hydroxybutanoate isomerase, encoded by g.28050.CDS.2393 or g.28050.CDS.2393.
- (R)-2,3-Dihydroxy-3-methylpentanoate + Nicotinamide adenine dinucleotide phosphate <=> (R)-3-Hydroxy-3-methyl-2-oxopentanoate + proton + Nicotinamide adenine dinucleotide phosphate - reduced in the cytosol. (R)-2,3-Dihydroxy-3-methylpentanoate:NADP+ oxidoreductase, encoded by g.28050.CDS.2393 or g.28050.CDS.2393.
- (S)-2-Aceto-2-hydroxybutanoate + proton + Nicotinamide adenine dinucleotide phosphate - reduced <=> (R)-2,3-Dihydroxy-3-methylpentanoate + Nicotinamide adenine dinucleotide phosphate in the cytosol. ketol-acid reductoisomerase (2-Acetolactate) (EC 1.1.1.86), encoded by 883166.5.peg.2205.
- (R)-2,3-Dihydroxy-3-methylpentanoate => 3-methyl-2-oxopentanoate + Water in the cytosol. Dihydroxy-acid dehydratase (2,3-dihydroxy-3-methylpentanoate) (EC 4.2.1.9), encoded by 883166.5.peg.2202.
- 2-Oxoglutarate + L-isoleucine <=> 3-methyl-2-oxopentanoate + L-glutamate(1-) in the cytosol. Isoleucine Transaminase (EC 2.6.1.42), encoded by 883166.5.peg.1816.
- 3-methyl-2-oxopentanoate + Coenzyme A + Nicotinamide adenine dinucleotide => 2-methylbutanoyl-CoA(4-) + carbon dioxide + Nicotinamide adenine dinucleotide - reduced in the cytosol. 2-oxoisovalerate dehydrogenase (acylating; 3-methyl-2-oxopentanoate) (EC 1.2.1, 1.2.1.25), no gene assigned.
- 2 2-methylbutanoyl-CoA(4-) + O2 => 2 2-methylcrotonoyl-CoA(4-) + 2 Water in the cytosol. (S)-2-methylbutanoyl-CoA:oxygen 2,3-oxidoreductase (EC 1.3.99.2), encoded by g.28050.CDS.544.
- 2-Oxoglutarate + L-leucine <=> 4-methyl-2-oxopentanoate + L-glutamate(1-) in the cytosol. Leucine Transaminase (EC 2.6.1.42, 2.6.1.6, 2.6.1.67), encoded by 883166.5.peg.1816.
- 4-methyl-2-oxopentanoate + Coenzyme A + Nicotinamide adenine dinucleotide <=> carbon dioxide + Isovaleryl-CoA + Nicotinamide adenine dinucleotide - reduced in the cytosol. 2-oxoisovalerate dehydrogenase (acylating; 4-methyl-2-oxopentaoate) (EC 1.2.1, 1.2.1.25), no gene assigned.
- 2-Oxoglutarate + L-valine <=> 3-methyl-2-oxobutanoate + L-glutamate(1-) in the cytosol. Valine Transaminase (EC 2.6.1.42, 2.6.1.6), encoded by 883166.5.peg.1816.
- 3-Carboxy-3-hydroxy-4-methylpentanoate + Coenzyme A + proton <=> 3-methyl-2-oxobutanoate + Acetyl-CoA + Water in the cytosol. 3-methyl-2-oxobutanoate synthase, encoded by 883166.5.peg.2206.
- 3-methyl-2-oxobutanoate + Coenzyme A + Nicotinamide adenine dinucleotide => carbon dioxide + isobutyryl-CoA(4-) + Nicotinamide adenine dinucleotide - reduced in the cytosol. 2-oxoisovalerate dehydrogenase (acylating; 3-methyl-2-oxobutanoate) (EC 1.2.1.25), no gene assigned.
- 2 isobutyryl-CoA(4-) + O2 => 2 2-Methylprop-2-enoyl-CoA + 2 Water in the cytosol. acyl-CoA dehydrogenase (Isobutiryl-CoA) (EC 1.3.99.2), encoded by g.28050.CDS.544.
- proton + pyruvate + Thiamine diphosphate => carbon dioxide + Hydroxy ethyl Thiamin diphosphate in the cytosol. pyruvatethiamin diphosphate acetaldehydetransferase, encoded by 883166.5.peg.2203 or 883166.5.peg.2204.
- (S)-2-Acetolactate + Thiamine diphosphate <=> Hydroxy ethyl Thiamin diphosphate + pyruvate in the cytosol. 2-Acetolactate pyruvate-lyase (carboxylating) (EC 2.2.1.6), encoded by 883166.5.peg.2203 or 883166.5.peg.2204.
- S-Acetyldihydrolipoamide + Thiamine diphosphate => Hydroxy ethyl Thiamin diphosphate + lipoamide in the cytosol. Lipoamide synthase, encoded by g.28050.CDS.1823 and g.28050.CDS.1767.
- 3-hydroxy-2-methylpropanoate + Nicotinamide adenine dinucleotide => 2-methyl-3-oxopropanoate + proton + Nicotinamide adenine dinucleotide - reduced in the cytosol. 3 hydroxyisobutyrate dehydrogenase, encoded by g.28050.CDS.151 or g.28050.CDS.756 or g.28050.CDS.361.
- 3-Carboxy-2-hydroxy-4-methylpentanoate + Nicotinamide adenine dinucleotide <=> 3-Carboxy-4-methyl-2-oxopentanoate + proton + Nicotinamide adenine dinucleotide - reduced in the cytosol. 3-isopropylmalate dehydrogenase (EC 1.1.1.85), encoded by 883166.5.peg.2207.
- 3-Carboxy-4-methyl-2-oxopentanoate + proton => 4-methyl-2-oxopentanoate + carbon dioxide in the cytosol. 2-Oxo-4-methyl-3-carboxypentanoate decarboxylation (EC 1.1.1.85), encoded by g.28050.CDS.2036.
- 3-Carboxy-2-hydroxy-4-methylpentanoate <=> 2-Isopropylmaleate + Water in the cytosol. 3-isopropylmalate dehydratase (EC 4.2.1.33), encoded by 883166.5.peg.2208 or 883166.5.peg.2209.
- 2-Isopropylmaleate + Water <=> 3-Carboxy-3-hydroxy-4-methylpentanoate in the cytosol. 2-isopropylmalate hydratase (EC 4.2.1.33), encoded by g.28050.CDS.2265 or g.28050.CDS.2182 or (g.28050.CDS.2182 and g.28050.CDS.2265).
- (R)-2,3-Dihydroxy-3-methylbutanoate + Nicotinamide adenine dinucleotide phosphate <=> (S)-2-Acetolactate + proton + Nicotinamide adenine dinucleotide phosphate - reduced in the cytosol. ketol-acid reductoisomerase (2,3-dihydroxy-3-methylbutanoate) (EC 1.1.1.383, 1.1.1.86), encoded by 883166.5.peg.2205.
- (S)-2-Acetolactate <=> 2-Oxo-3-hydroxyisovalerate in the cytosol. (S)-2-Acetolactate isomerase, encoded by g.28050.CDS.2393.
- (R)-2,3-Dihydroxy-3-methylbutanoate + Nicotinamide adenine dinucleotide phosphate <=> 2-Oxo-3-hydroxyisovalerate + proton + Nicotinamide adenine dinucleotide phosphate - reduced in the cytosol. ketol-acid reductoisomerase (2,3-dihydroxy-3-methylbutanoate), encoded by 883166.5.peg.2205.
- 2-methylacetoacetyl-CoA(4-) + Coenzyme A => Acetyl-CoA + Propanoyl-CoA in the cytosol. 2-Methylacetyl-CoA thiolase (EC 2.3.1.16, 2.3.1.9), encoded by g.28050.CDS.539 or g.28050.CDS.253.

Genes: g.28050.CDS.2393, g.28050.CDS.1550, g.28050.CDS.1720, g.28050.CDS.1067, 883166.5.peg.2206, 883166.5.peg.2203, 883166.5.peg.2204, g.28050.CDS.544, 883166.5.peg.2202, g.28050.CDS.151, g.28050.CDS.756, g.28050.CDS.361, 883166.5.peg.1816, 883166.5.peg.2207, 883166.5.peg.2208, 883166.5.peg.2209, g.28050.CDS.2265, g.28050.CDS.2182, 883166.5.peg.2205, g.28050.CDS.1823, g.28050.CDS.1767, g.28050.CDS.539, g.28050.CDS.253, g.28050.CDS.2036